EMBL GEMs Pseudomonas protegens CHA0: Membrane Lipid Metabolism
Organism: Pseudomonas protegens CHA0
51 reactions and 48 genes.
The model file names no subsystems; reactions are grouped by the subsystem or pathway that their identifiers have in BiGG, VMH, KEGG or MetaCyc, so a group may be only a fragment of its pathway.

reaction | equation | compartment | EC | gene rule | PMID
ACOAD1f: Acyl-CoA dehydrogenase (butanoyl-CoA) | Butanoyl-CoA + FAD ⇌ Crotonoyl-CoA + FADH2 | cytosol | 1.3.99.3 | PPRCHA0_RS09970 or PPRCHA0_RS25890 or PPRCHA0_RS28820 or PPRCHA0_RS02630 or PPRCHA0_RS07750 or PPRCHA0_RS07755 or PPRCHA0_RS09210 or PPRCHA0_RS13940 or PPRCHA0_RS15315 or PPRCHA0_RS15860 | -
ECOAH1: 3-hydroxyacyl-CoA dehydratase (3-hydroxybutanoyl-CoA) | (S)-3-Hydroxybutanoyl-CoA ⇌ Crotonoyl-CoA + H2O | cytosol | 4.2.1.55 | fadB or PPRCHA0_RS14235 or PPRCHA0_RS01580 or PPRCHA0_RS07765 or PPRCHA0_RS15615 or PPRCHA0_RS15855 | -
ACOAD2f: Acyl-CoA dehydrogenase (hexanoyl-CoA) | FAD + Hexanoyl-CoA (n-C6:0CoA) ⇌ FADH2 + Trans-Hex-2-enoyl-CoA | cytosol | 1.3.99.3 | PPRCHA0_RS09970 or PPRCHA0_RS25890 or PPRCHA0_RS28820 or PPRCHA0_RS02630 or PPRCHA0_RS07750 or PPRCHA0_RS07755 or PPRCHA0_RS09210 or PPRCHA0_RS13940 or PPRCHA0_RS15315 or PPRCHA0_RS15860 | -
ECOAH2: 3-hydroxyacyl-CoA dehydratase (3-hydroxyhexanoyl-CoA) | (S)-3-Hydroxyhexanoyl-CoA ⇌ H2O + Trans-Hex-2-enoyl-CoA | cytosol | 4.2.1.74 | fadB or PPRCHA0_RS14235 or PPRCHA0_RS01580 or PPRCHA0_RS15615 or PPRCHA0_RS15855 | -
ACOAD3f: Acyl-CoA dehydrogenase (octanoyl-CoA) | FAD + Octanoyl-CoA (n-C8:0CoA) ⇌ FADH2 + Trans-Oct-2-enoyl-CoA | cytosol | 1.3.99.3 | PPRCHA0_RS09970 or PPRCHA0_RS25890 or PPRCHA0_RS28820 or PPRCHA0_RS02630 or PPRCHA0_RS07750 or PPRCHA0_RS07755 or PPRCHA0_RS09210 or PPRCHA0_RS13940 or PPRCHA0_RS15315 | -
ECOAH3: 3-hydroxyacyl-CoA dehydratase (3-hydroxyoctanoyl-CoA) | (S)-3-Hydroxyoctanoyl-CoA ⇌ H2O + Trans-Oct-2-enoyl-CoA | cytosol | 4.2.1.74 | fadB or PPRCHA0_RS14235 or PPRCHA0_RS01580 or PPRCHA0_RS15615 or PPRCHA0_RS15855 | -
ACOAD5f: Acyl-CoA dehydrogenase (dodecanoyl-CoA) | Dodecanoyl-CoA (n-C12:0CoA) + FAD → Trans-Dodec-2-enoyl-CoA + FADH2 | cytosol | 1.3.99.3 | PPRCHA0_RS09970 or PPRCHA0_RS25890 or PPRCHA0_RS28820 or PPRCHA0_RS02630 or PPRCHA0_RS07750 or PPRCHA0_RS07755 or PPRCHA0_RS09210 or PPRCHA0_RS13940 or PPRCHA0_RS15315 | -
ECOAH5: 3-hydroxyacyl-CoA dehydratase (3-hydroxydodecanoyl-CoA) | (S)-3-Hydroxydodecanoyl-CoA ⇌ Trans-Dodec-2-enoyl-CoA + H2O | cytosol | 4.2.1.74 | fadB or PPRCHA0_RS14235 or PPRCHA0_RS01580 or PPRCHA0_RS15615 or PPRCHA0_RS15855 | -
ACOAD6f: Acyl-CoA dehydrogenase (tetradecanoyl-CoA) | FAD + Tetradecanoyl-CoA (n-C14:0CoA) ⇌ FADH2 + Trans-Tetradec-2-enoyl-CoA | cytosol | 1.3.99.3 | PPRCHA0_RS09970 or PPRCHA0_RS25890 or PPRCHA0_RS28820 or PPRCHA0_RS02630 or PPRCHA0_RS07750 or PPRCHA0_RS07755 or PPRCHA0_RS09210 or PPRCHA0_RS13940 or PPRCHA0_RS15315 | -
CTECOAI6: 3-cis-2-trans-enoyl-CoA isomerase | Tetradecenoyl-CoA (n-C14:1CoA) ⇌ Trans-Tetradec-2-enoyl-CoA | cytosol | 5.3.3.8 | PPRCHA0_RS14235 or WP_011064120.1 or PPRCHA0_RS01580 or PPRCHA0_RS15615 | -
ECOAH6: 3-hydroxyacyl-CoA dehydratase (3-hydroxytetradecanoyl-CoA) | (S)-3-Hydroxytetradecanoyl-CoA ⇌ H2O + Trans-Tetradec-2-enoyl-CoA | cytosol | 4.2.1.74 | fadB or PPRCHA0_RS14235 or PPRCHA0_RS01580 or PPRCHA0_RS15615 or PPRCHA0_RS15855 | -
ACOAD8f: Acyl-CoA dehydrogenase (octadecanoyl-CoA) | FAD + Stearoyl-CoA (n-C18:0CoA) ⇌ FADH2 + Trans-Octadec-2-enoyl-CoA | cytosol | - | PPRCHA0_RS09970 or PPRCHA0_RS25890 or PPRCHA0_RS28820 or PPRCHA0_RS02630 or PPRCHA0_RS07750 or PPRCHA0_RS07755 or PPRCHA0_RS13940 or PPRCHA0_RS15315 | -
CTECOAI8: 3-cis-2-trans-enoyl-CoA isomerase | Octadecenoyl-CoA (n-C18:1CoA) ⇌ Trans-Octadec-2-enoyl-CoA | cytosol | 5.3.3.8 | PPRCHA0_RS14235 or WP_011064120.1 or PPRCHA0_RS01580 or PPRCHA0_RS15615 | -
ECOAH8: 3-hydroxyacyl-CoA dehydratase (3-hydroxyoctadecanoyl-CoA) | (S)-3-Hydroxyoctadecanoyl-CoA ⇌ H2O + Trans-Octadec-2-enoyl-CoA | cytosol | 4.2.1.134 | PPRCHA0_RS14235 or PPRCHA0_RS01580 or PPRCHA0_RS15615 | -
CTECOAI7: 3-cis-2-trans-enoyl-CoA isomerase | Hexadecenoyl-CoA (n-C16:1CoA) ⇌ Trans-Hexadec-2-enoyl-CoA | cytosol | 5.3.3.8 | PPRCHA0_RS14235 or WP_011064120.1 or PPRCHA0_RS01580 or PPRCHA0_RS15615 | -
ACOAD7f: Acyl-CoA dehydrogenase (hexadecanoyl-CoA) | FAD + Palmitoyl-CoA (n-C16:0CoA) ⇌ FADH2 + Trans-Hexadec-2-enoyl-CoA | cytosol | 1.3.99.3 | PPRCHA0_RS09970 or PPRCHA0_RS25890 or PPRCHA0_RS28820 or PPRCHA0_RS02630 or PPRCHA0_RS07750 or PPRCHA0_RS07755 or PPRCHA0_RS09210 or PPRCHA0_RS13940 or PPRCHA0_RS15315 | -
ECOAH7: 3-hydroxyacyl-CoA dehydratase (3-hydroxyhexadecanoyl-CoA) | (S)-3-Hydroxyhexadecanoyl-CoA ⇌ H2O + Trans-Hexadec-2-enoyl-CoA | cytosol | 4.2.1.74 | fadB or PPRCHA0_RS14235 or PPRCHA0_RS01580 or PPRCHA0_RS15615 or PPRCHA0_RS15855 | -
ACACT1r: Acetyl-CoA C-acetyltransferase | 2 Acetyl-CoA ⇌ Acetoacetyl-CoA + CoA | cytosol | 2.3.1.9 | PPRCHA0_RS03720 or PPRCHA0_RS07760 or PPRCHA0_RS09545 or PPRCHA0_RS12230 or PPRCHA0_RS15330 or PPRCHA0_RS17990 or PPRCHA0_RS18855 or PPRCHA0_RS26870 | -
HACD1: 3-hydroxyacyl-CoA dehydrogenase (acetoacetyl-CoA) | Acetoacetyl-CoA + H+ + NADH ⇌ (S)-3-Hydroxybutanoyl-CoA + NAD+ | cytosol | 1.1.1.35 | PPRCHA0_RS01580 or PPRCHA0_RS11335 or PPRCHA0_RS29195 | -
HACD1i: 3-hydroxyacyl-CoA dehydrogenase (acetoacetyl-CoA) | (S)-3-Hydroxybutanoyl-CoA + NAD+ → Acetoacetyl-CoA + H+ + NADH | cytosol | 1.1.1.35 | fadB or WP_011064120.1 or PPRCHA0_RS01580 or PPRCHA0_RS07765 or PPRCHA0_RS15870 | -
KAT1: 3-ketoacyl-CoA thiolase | Acetoacetyl-CoA + CoA → 2 Acetyl-CoA | cytosol | 2.3.1.9 | fadA or PPRCHA0_RS15865 or PPRCHA0_RS03720 or PPRCHA0_RS15330 | -
ACACT2r: Acetyl-CoA C-acyltransferase (butanoyl-CoA) (r) | Acetyl-CoA + Butanoyl-CoA ⇌ 3-Oxohexanoyl-CoA + CoA | cytosol | 2.3.1.9 | PPRCHA0_RS22610 or PPRCHA0_RS03720 or PPRCHA0_RS09545 or PPRCHA0_RS15330 or PPRCHA0_RS17990 | -
HACD2: 3-hydroxyacyl-CoA dehydrogenase (3-oxohexanoyl-CoA) | 3-Oxohexanoyl-CoA + H+ + NADH ⇌ (S)-3-Hydroxyhexanoyl-CoA + NAD+ | cytosol | 1.1.1.35 | PPRCHA0_RS01580 or PPRCHA0_RS11335 or PPRCHA0_RS29195 | -
HACD2i: 3-hydroxyacyl-CoA dehydrogenase (3-oxohexanoyl-CoA) | (S)-3-Hydroxyhexanoyl-CoA + NAD+ → 3-Oxohexanoyl-CoA + H+ + NADH | cytosol | 1.1.1.35 | fadB or WP_011064120.1 or PPRCHA0_RS01580 or PPRCHA0_RS15870 | -
ACACT3r: Acetyl-CoA C-acyltransferase (hexanoyl-CoA) (r) | Acetyl-CoA + Hexanoyl-CoA (n-C6:0CoA) ⇌ 3-Oxooctanoyl-CoA + CoA | cytosol | 2.3.1.9 | PPRCHA0_RS22610 or PPRCHA0_RS03720 or PPRCHA0_RS09545 or PPRCHA0_RS15330 or PPRCHA0_RS17990 | -
HACD3: 3-hydroxyacyl-CoA dehydrogenase (3-oxooctanoyl-CoA) | 3-Oxooctanoyl-CoA + H+ + NADH ⇌ (S)-3-Hydroxyoctanoyl-CoA + NAD+ | cytosol | 1.1.1.35 | PPRCHA0_RS01580 or PPRCHA0_RS11335 or PPRCHA0_RS29195 | -
HACD3i: 3-hydroxyacyl-CoA dehydrogenase (3-oxooctanoyl-CoA) | (S)-3-Hydroxyoctanoyl-CoA + NAD+ → 3-Oxooctanoyl-CoA + H+ + NADH | cytosol | 1.1.1.35 | fadB or WP_011064120.1 or PPRCHA0_RS01580 or PPRCHA0_RS15870 | -
ACACT4r: Acetyl-CoA C-acyltransferase (octanoyl-CoA) (r) | Acetyl-CoA + Octanoyl-CoA (n-C8:0CoA) ⇌ 3-Oxodecanoyl-CoA + CoA | cytosol | 2.3.1.9 | PPRCHA0_RS22610 or PPRCHA0_RS03720 or PPRCHA0_RS09545 or PPRCHA0_RS15330 or PPRCHA0_RS17990 | -
HACD4: 3-hydroxyacyl-CoA dehydrogenase (3-oxodecanoyl-CoA) | 3-Oxodecanoyl-CoA + H+ + NADH ⇌ (S)-3-Hydroxydecanoyl-CoA + NAD+ | cytosol | 1.1.1.35 | PPRCHA0_RS01580 or PPRCHA0_RS11335 or PPRCHA0_RS29195 | -
ECOAH4: 3-hydroxyacyl-CoA dehydratase (3-hydroxydecanoyl-CoA) | (S)-3-Hydroxydecanoyl-CoA ⇌ Trans-Dec-2-enoyl-CoA + H2O | cytosol | 4.2.1.74 | fadB or PPRCHA0_RS14235 or PPRCHA0_RS01580 or PPRCHA0_RS15615 or PPRCHA0_RS15855 | -
ACOAD4f: Acyl-CoA dehydrogenase (decanoyl-CoA) | Decanoyl-CoA (n-C10:0CoA) + FAD ⇌ Trans-Dec-2-enoyl-CoA + FADH2 | cytosol | 1.3.99.3 | PPRCHA0_RS09970 or PPRCHA0_RS25890 or PPRCHA0_RS28820 or PPRCHA0_RS02630 or PPRCHA0_RS07750 or PPRCHA0_RS07755 or PPRCHA0_RS09210 or PPRCHA0_RS13940 or PPRCHA0_RS15315 | -
HACD4i: 3-hydroxyacyl-CoA dehydrogenase (3-oxodecanoyl-CoA) | (S)-3-Hydroxydecanoyl-CoA + NAD+ → 3-Oxodecanoyl-CoA + H+ + NADH | cytosol | 1.1.1.35 | fadB or WP_011064120.1 or PPRCHA0_RS01580 or PPRCHA0_RS15870 | -
ACACT6r: Acetyl-CoA C-acyltransferase (dodecanoyl-CoA) (r) | Acetyl-CoA + Dodecanoyl-CoA (n-C12:0CoA) ⇌ 3-Oxotetradecanoyl-CoA + CoA | cytosol | 2.3.1.9 | PPRCHA0_RS03720 or PPRCHA0_RS09545 or PPRCHA0_RS15330 or PPRCHA0_RS17990 | -
HACD6: 3-hydroxyacyl-CoA dehydrogenase (3-oxotetradecanoyl-CoA) | 3-Oxotetradecanoyl-CoA + H+ + NADH ⇌ (S)-3-Hydroxytetradecanoyl-CoA + NAD+ | cytosol | 1.1.1.35 | PPRCHA0_RS01580 or PPRCHA0_RS11335 or PPRCHA0_RS29195 | -
HACD6i: 3-hydroxyacyl-CoA dehydrogenase (3-oxotetradecanoyl-CoA) | (S)-3-Hydroxytetradecanoyl-CoA + NAD+ → 3-Oxotetradecanoyl-CoA + H+ + NADH | cytosol | 1.1.1.35 | fadB or WP_011064120.1 or PPRCHA0_RS01580 or PPRCHA0_RS15870 | -
ACACT7r: Acetyl-CoA C-acyltransferase (tetradecanoyl-CoA) (r) | Acetyl-CoA + Tetradecanoyl-CoA (n-C14:0CoA) ⇌ 3-Oxohexadecanoyl-CoA + CoA | cytosol | 2.3.1.9 | PPRCHA0_RS22610 or PPRCHA0_RS03720 or PPRCHA0_RS09545 or PPRCHA0_RS15330 or PPRCHA0_RS17990 | -
HACD7: 3-hydroxyacyl-CoA dehydrogenase (3-oxohexadecanoyl-CoA) | 3-Oxohexadecanoyl-CoA + H+ + NADH ⇌ (S)-3-Hydroxyhexadecanoyl-CoA + NAD+ | cytosol | 1.1.1.35 | PPRCHA0_RS01580 or PPRCHA0_RS11335 or PPRCHA0_RS29195 | -
HACD7i: 3-hydroxyacyl-CoA dehydrogenase (3-oxohexadecanoyl-CoA) | (S)-3-Hydroxyhexadecanoyl-CoA + NAD+ → 3-Oxohexadecanoyl-CoA + H+ + NADH | cytosol | 1.1.1.35 | fadB or WP_011064120.1 or PPRCHA0_RS01580 or PPRCHA0_RS15870 | -
ACACT8r: Acetyl-CoA acyltransferase (hexadecanoyl-CoA), (r) | 3-Oxooctadecanoyl-CoA + CoA ⇌ Acetyl-CoA + Palmitoyl-CoA (n-C16:0CoA) | cytosol | - | PPRCHA0_RS03720 or PPRCHA0_RS09545 or PPRCHA0_RS15330 or PPRCHA0_RS17990 | -
ACCOAC: Acetyl-CoA carboxylase | Acetyl-CoA + ATP + Bicarbonate → ADP + H+ + Malonyl-CoA + Phosphate | cytosol | 6.4.1.2 | accC and accB and PPRCHA0_RS06235 and accD | -
MCOATA: Malonyl-CoA-ACP transacylase | Acyl carrier protein + Malonyl-CoA ⇌ CoA + Malonyl-[acyl-carrier protein] | cytosol | 2.3.1.86 | fabD or mdcH or (acpP and mdcH) | -
KAS14: Beta-ketoacyl-ACP synthase | Acetyl-ACP + H+ + Malonyl-[acyl-carrier protein] → Acyl carrier protein + Acetoacetyl-ACP + CO2 | cytosol | 2.3.1.86 | PPRCHA0_RS02465 or fabB or PPRCHA0_RS02480 or PPRCHA0_RS08650 or fabF or PPRCHA0_RS31125 | -
ACOATA: Acetyl-CoA ACP transacylase | Acyl carrier protein + Acetyl-CoA ⇌ Acetyl-ACP + CoA | cytosol | 2.3.1.86 | fabB or PPRCHA0_RS02480 or PPRCHA0_RS08650 or fabF or PPRCHA0_RS31125 or (acpP and PPRCHA0_RS31125) | -
KAS15: Beta-ketoacyl-ACP synthase (2) | Acetyl-CoA + H+ + Malonyl-[acyl-carrier protein] → Acetoacetyl-ACP + CO2 + CoA | cytosol | 2.3.1.180 | PPRCHA0_RS08495 or PPRCHA0_RS02480 or PPRCHA0_RS08650 or fabF or PPRCHA0_RS31125 | -
KAS16: 3-hydroxy-myristoyl-ACP synthesis | Dodecanoyl-ACP (n-C12:0ACP) + 2 H+ + Malonyl-[acyl-carrier protein] + NADPH → (R)-3-Hydroxytetradecanoyl-[acyl-carrier protein] + Acyl carrier protein + CO2 + NADP+ | cytosol | - | PPRCHA0_RS07170 and fabF | -
MACPD: Malonyl-ACP decarboxylase | H+ + Malonyl-[acyl-carrier protein] → Acetyl-ACP + CO2 | cytosol | 4.1.1.87 | fabB or PPRCHA0_RS02480 or PPRCHA0_RS08650 or fabF or PPRCHA0_RS31125 or (mdcE and PPRCHA0_RS29525) | -
ACACT5r: Acetyl-CoA C-acyltransferase (decanoyl-CoA) (r) | 3-Oxododecanoyl-CoA + CoA → Acetyl-CoA + Decanoyl-CoA (n-C10:0CoA) | cytosol | 2.3.1.9 | PPRCHA0_RS03720 or PPRCHA0_RS09545 or PPRCHA0_RS15330 or PPRCHA0_RS17990 | -
HACD5: 3-hydroxyacyl-CoA dehydrogenase (3-oxododecanoyl-CoA) | 3-Oxododecanoyl-CoA + H+ + NADH ⇌ (S)-3-Hydroxydodecanoyl-CoA + NAD+ | cytosol | 1.1.1.35 | PPRCHA0_RS01580 or PPRCHA0_RS11335 or PPRCHA0_RS29195 | -
HACD5i: 3-hydroxyacyl-CoA dehydrogenase (3-oxododecanoyl-CoA) | (S)-3-Hydroxydodecanoyl-CoA + NAD+ → 3-Oxododecanoyl-CoA + H+ + NADH | cytosol | 1.1.1.35 | fadB or WP_011064120.1 or PPRCHA0_RS01580 or PPRCHA0_RS15870 | -
HACD8: 3-hydroxyacyl-CoA dehydrogenase (3-oxooctadecanoyl-CoA), peroxisomal | 3-Oxooctadecanoyl-CoA + H+ + NADH ⇌ (S)-3-Hydroxyoctadecanoyl-CoA + NAD+ | cytosol | 1.1.1.35 | PPRCHA0_RS01580 or PPRCHA0_RS11335 or PPRCHA0_RS29195 | -
HACD8i: 3-hydroxyacyl-CoA dehydrogenase (3-oxooctadecanoyl-CoA) | (S)-3-Hydroxyoctadecanoyl-CoA + NAD+ → 3-Oxooctadecanoyl-CoA + H+ + NADH | cytosol | 1.1.1.35 | WP_011064120.1 or PPRCHA0_RS01580 | -

Genes: PPRCHA0_RS03720, PPRCHA0_RS07760, PPRCHA0_RS09545, PPRCHA0_RS12230, PPRCHA0_RS15330, PPRCHA0_RS17990, PPRCHA0_RS18855, PPRCHA0_RS26870, PPRCHA0_RS22610, accC, accB, PPRCHA0_RS06235, accD, PPRCHA0_RS09970, PPRCHA0_RS25890, PPRCHA0_RS28820, PPRCHA0_RS02630, PPRCHA0_RS07750, PPRCHA0_RS07755, PPRCHA0_RS09210, PPRCHA0_RS13940, PPRCHA0_RS15315, PPRCHA0_RS15860, fabB, PPRCHA0_RS02480, PPRCHA0_RS08650, fabF, PPRCHA0_RS31125, acpP, PPRCHA0_RS14235, WP_011064120.1, PPRCHA0_RS01580, PPRCHA0_RS15615, fadB, PPRCHA0_RS07765, PPRCHA0_RS15855, PPRCHA0_RS11335, PPRCHA0_RS29195, PPRCHA0_RS15870, PPRCHA0_RS02465, PPRCHA0_RS08495, PPRCHA0_RS07170, fadA, PPRCHA0_RS15865, mdcE, PPRCHA0_RS29525, fabD, mdcH